Geraniol degradation in Clostridium difficile (strain R20291)
Subsystem of Path2Models BMID000000141894, a genome-scale metabolic model of Clostridium difficile (strain R20291). It holds 1 reaction and 1 gene.
The model assigns no subsystems; reactions are grouped by the KEGG pathway of their KEGG reaction, so a group may be only a fragment of its pathway. Arrows are two-way because the pipeline did not curate directions.

1. 3-hydroxy-3-(4-methylpent-3-en-1-yl)glutaryl-CoA acetate-lyase (7-methyl-3-oxooct-6-enoyl-CoA-forming), EC 4.1.3.26, 4.1.3.4
   4 H(+) + acetate + 7-methyl-3-oxooct-6-enoyl-CoA OK <-> 4 H(+) + 3-hydroxy-3-(4-methylpent-3-en-1-yl)glutaryl-CoA(5-)  (intracellular)
   Genes: CDR20291_0728